A KEGG organism pathway
Organism: Deinococcus radiophilus (Prokaryotes > Bacteria > Deinococcota > Deinococcus)
Genes are placed on KEGG's reference pathway by orthology. The organism may not use every step.

## Reaction sequence 1
Step 1: D-Fructose 6-phosphate + D-Glyceraldehyde 3-phosphate <=> D-Erythrose 4-phosphate + D-Xylulose 5-phosphate (R01067, EC 2.2.1.1). Catalysed by transketolase: tkt (LMT64_01020).
Step 2: D-Erythrose 4-phosphate + D-Fructose 6-phosphate <=> Sedoheptulose 7-phosphate + D-Glyceraldehyde 3-phosphate. Sedoheptulose 7-phosphate + D-Glyceraldehyde 3-phosphate <=> D-Erythrose 4-phosphate + D-Fructose 6-phosphate (R08575, EC 2.2.1.2). Catalysed by transaldolase: fsa (LMT64_04330).
Step 3: Sedoheptulose 7-phosphate + D-Glyceraldehyde 3-phosphate <=> D-Ribose 5-phosphate + D-Xylulose 5-phosphate (R01641, EC 2.2.1.1). Catalysed by transketolase: tkt.
Step 4: D-Xylulose 5-phosphate <=> D-Ribulose 5-phosphate. D-Ribulose 5-phosphate <=> D-Xylulose 5-phosphate (R01529, EC 5.1.3.1). Catalysed by ribulose-phosphate 3-epimerase: rpe (LMT64_09800).
Step 5: D-Ribulose 5-phosphate <=> D-Ribose 5-phosphate. D-Ribose 5-phosphate <=> D-Ribulose 5-phosphate (R01056, EC 5.3.1.6). Catalysed by ribose 5-phosphate isomerase A: rpiA (LMT64_02945).

## Reaction sequence 2
Step 1: Acetyl-CoA <=> Acetyl phosphate. Acetyl-CoA + Orthophosphate <=> CoA + Acetyl phosphate (R00230, EC 2.3.1.8). Catalysed by phosphate acetyltransferase: pta (LMT64_00150).
Step 2: Acetyl phosphate <=> Acetate. ATP + Acetate <=> ADP + Acetyl phosphate (R00315, EC 2.7.2.1). Catalysed by acetate kinase: LMT64_00145.

## Reaction sequence 3
Step 1: Phosphoenolpyruvate + CO2 <=> Oxaloacetate. Orthophosphate + Oxaloacetate <=> H2O + Phosphoenolpyruvate + CO2 (R00345, EC 4.1.1.31). Catalysed by phosphoenolpyruvate carboxylase: LMT64_00355.
Step 2: Oxaloacetate <=> (S)-Malate. (S)-Malate + NAD+ <=> Oxaloacetate + NADH + H+ (R00342, EC 1.1.1.37). Catalysed by malate dehydrogenase: LMT64_09090.

## Reaction sequence 4 (genes listed for only part of it)
Step 1: beta-D-Glucose 6-phosphate <=> D-Glucono-1,5-lactone 6-phosphate. beta-D-Glucose 6-phosphate + NADP+ <=> D-Glucono-1,5-lactone 6-phosphate + NADPH + H+ (R02736, EC 1.1.1.363, 1.1.1.49). Catalysed by glucose-6-phosphate 1-dehydrogenase: zwf (LMT64_01965). Alternatively: beta-D-Glucose 6-phosphate + NAD+ <=> D-Glucono-1,5-lactone 6-phosphate + NADH + H+ (R10907, EC 1.1.1.363). Catalysed by glucose-6-phosphate 1-dehydrogenase: zwf.
Step 2: D-Glucono-1,5-lactone 6-phosphate <=> 6-Phospho-D-gluconate. Reaction R02035. No gene is listed for this step.
Step 3: 6-Phospho-D-gluconate <=> D-Ribulose 5-phosphate. 6-Phospho-D-gluconate + NADP+ <=> D-Ribulose 5-phosphate + CO2 + NADPH + H+ (R01528, EC 1.1.1.44). Catalysed by 6-phosphogluconate dehydrogenase: gnd (LMT64_01960). Alternatively: 6-Phospho-D-gluconate + NAD+ <=> D-Ribulose 5-phosphate + CO2 + NADH + H+ (R10221, EC 1.1.1.343). Catalysed by 6-phosphogluconate dehydrogenase: gnd.
Step 4: D-Ribulose 5-phosphate <=> D-Xylulose 5-phosphate. Reaction R01529 (rpe), as in step 4 of reaction sequence 1.
Step 5: From the product of step 3: D-Ribulose 5-phosphate <=> D-Ribose 5-phosphate. Reaction R01056 (rpiA), as in step 5 of reaction sequence 1.
Step 6: D-Ribose 5-phosphate + D-Xylulose 5-phosphate <=> Sedoheptulose 7-phosphate + D-Glyceraldehyde 3-phosphate. Reaction R01641 (tkt), as in step 3 of reaction sequence 1.
Step 7: Sedoheptulose 7-phosphate + D-Glyceraldehyde 3-phosphate <=> D-Erythrose 4-phosphate + D-Fructose 6-phosphate. Reaction R08575 (fsa), as in step 2 of reaction sequence 1.
Step 8: D-Erythrose 4-phosphate + D-Xylulose 5-phosphate <=> D-Fructose 6-phosphate + D-Glyceraldehyde 3-phosphate. Reaction R01067 (tkt), as in step 1 of reaction sequence 1.
Step 9: D-Fructose 6-phosphate <=> alpha-D-Glucose 6-phosphate. alpha-D-Glucose 6-phosphate <=> D-Fructose 6-phosphate (R13199, EC 5.3.1.9). Catalysed by glucose-6-phosphate isomerase: pgi (LMT64_03775).
Step 10: alpha-D-Glucose 6-phosphate <=> beta-D-Glucose 6-phosphate (R02739, EC 5.3.1.9). Catalysed by glucose-6-phosphate isomerase: pgi.

## Reaction sequence 5 (genes listed for only part of it)
Step 1: CO2 + D-Ribulose 1,5-bisphosphate <=> 3-Phospho-D-glycerate. Reaction R00024. No gene is listed for this step.
Step 2: 3-Phospho-D-glycerate <=> 3-Phospho-D-glyceroyl phosphate. ATP + 3-Phospho-D-glycerate <=> ADP + 3-Phospho-D-glyceroyl phosphate (R01512, EC 2.7.2.3). Catalysed by phosphoglycerate kinase: LMT64_04270.
Step 3: 3-Phospho-D-glyceroyl phosphate <=> D-Glyceraldehyde 3-phosphate. D-Glyceraldehyde 3-phosphate + Orthophosphate + NAD+ <=> 3-Phospho-D-glyceroyl phosphate + NADH + H+ (R01061, EC 1.2.1.12). Catalysed by glyceraldehyde 3-phosphate dehydrogenase (phosphorylating): gap (LMT64_04275).
Step 4: D-Glyceraldehyde 3-phosphate <=> Glycerone phosphate (R01015, EC 5.3.1.1). Catalysed by triosephosphate isomerase (TIM): tpiA (LMT64_04260).
Step 5: D-Glyceraldehyde 3-phosphate + Glycerone phosphate <=> D-Fructose 1,6-bisphosphate. D-Fructose 1,6-bisphosphate <=> Glycerone phosphate + D-Glyceraldehyde 3-phosphate (R01068, EC 4.1.2.13). Catalysed by fructose-bisphosphate aldolase, class II: fba (LMT64_09825).
Step 6: D-Fructose 1,6-bisphosphate <=> D-Fructose 6-phosphate. D-Fructose 1,6-bisphosphate + H2O <=> D-Fructose 6-phosphate + Orthophosphate (R00762, EC 3.1.3.11). Catalysed by fructose-1,6-bisphosphatase II: glpX (LMT64_08945).
Step 7: D-Fructose 6-phosphate + D-Glyceraldehyde 3-phosphate <=> D-Erythrose 4-phosphate + D-Xylulose 5-phosphate. Reaction R01067 (tkt), as in step 1 of reaction sequence 1.
Step 8: D-Erythrose 4-phosphate + Glycerone phosphate <=> Sedoheptulose 1,7-bisphosphate. Sedoheptulose 1,7-bisphosphate <=> Glycerone phosphate + D-Erythrose 4-phosphate (R01829, EC 4.1.2.13). Catalysed by fructose-bisphosphate aldolase, class II: fba.
Step 9: From the product of step 7: D-Erythrose 4-phosphate + D-Fructose 6-phosphate <=> Sedoheptulose 7-phosphate + D-Glyceraldehyde 3-phosphate. Reaction R08575 (fsa), as in step 2 of reaction sequence 1.
Step 10: From the product of step 8: Sedoheptulose 1,7-bisphosphate <=> Sedoheptulose 7-phosphate. Reaction R01845. No gene is listed for this step.
Step 11: Sedoheptulose 7-phosphate + D-Glyceraldehyde 3-phosphate <=> D-Ribose 5-phosphate + D-Xylulose 5-phosphate. Reaction R01641 (tkt), as in step 3 of reaction sequence 1.
Step 12: D-Ribose 5-phosphate <=> D-Ribulose 5-phosphate. Reaction R01056 (rpiA), as in step 5 of reaction sequence 1.
Step 13: From the product of step 11: D-Xylulose 5-phosphate <=> D-Ribulose 5-phosphate. Reaction R01529 (rpe), as in step 4 of reaction sequence 1.
Step 14: D-Ribulose 5-phosphate <=> D-Ribulose 1,5-bisphosphate. Reaction R01523. No gene is listed for this step.

## Reaction sequence 6 (genes listed for only part of it)
Step 1: Acetyl-CoA <=> Pyruvate. Reaction R01196 or R10866. No gene is listed for this step.
Step 2: Pyruvate <=> Phosphoenolpyruvate. ATP + Pyruvate + H2O <=> AMP + Phosphoenolpyruvate + Orthophosphate (R00199, EC 2.7.9.2). Catalysed by pyruvate, water dikinase: ppsA (LMT64_05455).
Step 3: Phosphoenolpyruvate <=> Oxaloacetate. Reaction R00345 (LMT64_00355), as in step 1 of reaction sequence 3.
Step 4: Oxaloacetate <=> (S)-Malate. Reaction R00342 (LMT64_09090), as in step 2 of reaction sequence 3.
Step 5: (S)-Malate <=> Fumarate. (S)-Malate <=> Fumarate + H2O (R01082, EC 4.2.1.2). Catalysed by fumarate hydratase, class II: fumC (LMT64_08095).
Step 6: Fumarate <=> Succinate. Quinone + Succinate <=> Hydroquinone + Fumarate (R02164, EC 1.3.5.1). Catalysed by succinate dehydrogenase flavoprotein subunit: sdhA (LMT64_04550); succinate dehydrogenase iron-sulfur subunit: LMT64_04545; succinate dehydrogenase cytochrome b subunit: sdhC (LMT64_04560); succinate dehydrogenase membrane anchor subunit: sdhD (LMT64_04555).
Step 7: Succinate <=> Succinyl-CoA. ATP + Succinate + CoA <=> ADP + Orthophosphate + Succinyl-CoA (R00405, EC 6.2.1.5). Catalysed by succinyl-CoA synthetase alpha subunit: sucD (LMT64_04415); succinyl-CoA synthetase beta subunit: sucC (LMT64_04420).
Step 8: Succinyl-CoA <=> 2-Oxoglutarate. Reaction R01197. No gene is listed for this step.
Step 9: 2-Oxoglutarate <=> Isocitrate. Isocitrate + NADP+ <=> 2-Oxoglutarate + CO2 + NADPH + H+ (R00267, EC 1.1.1.42). Catalysed by isocitrate dehydrogenase: icd (LMT64_00830).
Step 10: Isocitrate <=> cis-Aconitate. Isocitrate <=> cis-Aconitate + H2O (R01900, EC 4.2.1.3). Catalysed by aconitate hydratase: acnA (LMT64_05310).
Step 11: cis-Aconitate <=> Citrate. Citrate <=> cis-Aconitate + H2O (R01325, EC 4.2.1.3). Catalysed by aconitate hydratase: acnA.
Step 12: Citrate <=> (3S)-Citryl-CoA. Reaction R01322. No gene is listed for this step.
Step 13: (3S)-Citryl-CoA <=> Oxaloacetate + Acetyl-CoA. Reaction R00354. No gene is listed for this step.

## Reaction sequence 7 (genes listed for only part of it)
Step 1: 3,4-Dihydroxyphenylacetate <=> 2-Hydroxy-5-carboxymethylmuconate semialdehyde. Reaction R03303. No gene is listed for this step.
Step 2: 2-Hydroxy-5-carboxymethylmuconate semialdehyde <=> 5-Carboxymethyl-2-hydroxymuconate. 2-Hydroxy-5-carboxymethylmuconate semialdehyde + NAD+ + H2O <=> 5-Carboxymethyl-2-hydroxymuconate + NADH + H+ (R04418, EC 1.2.1.60). Catalysed by 5-carboxymethyl-2-hydroxymuconic-semialdehyde dehydrogenase: hpaE (LMT64_12520).
Step 3: 5-Carboxymethyl-2-hydroxymuconate <=> 5-Carboxy-2-oxohept-3-enedioate (R04379, EC 5.3.3.10). Catalysed by 5-carboxymethyl-2-hydroxymuconate isomerase: LMT64_12495.
Step 4: 5-Carboxy-2-oxohept-3-enedioate <=> 2-Hydroxyhepta-2,4-dienedioate. 5-Carboxy-2-oxohept-3-enedioate <=> 2-Hydroxyhepta-2,4-dienedioate + CO2 (R04380, EC 4.1.1.68). Catalysed by 5-oxopent-3-ene-1,2,5-tricarboxylate decarboxylase / 2-hydroxyhepta-2,4-diene-1,7-dioate isomerase: LMT64_12500.
Step 5: 2-Hydroxyhepta-2,4-dienedioate <=> 2-Oxohept-3-enedioate. 2-Oxohept-3-enedioate <=> 2-Hydroxyhepta-2,4-dienedioate (R04134, EC 5.3.3.-). Catalysed by 5-oxopent-3-ene-1,2,5-tricarboxylate decarboxylase / 2-hydroxyhepta-2,4-diene-1,7-dioate isomerase: LMT64_12500.

## Further reactions
Acetyl-CoA <=> Malonyl-CoA. ATP + Acetyl-CoA + HCO3- <=> ADP + Orthophosphate + Malonyl-CoA (R00742, EC 6.4.1.2). Catalysed by acetyl-CoA carboxylase, biotin carboxylase subunit: accC (LMT64_06300); acetyl-CoA carboxylase carboxyl transferase subunit alpha: LMT64_06725; acetyl-CoA carboxylase carboxyl transferase subunit beta: accD (LMT64_06730); acetyl-CoA carboxylase biotin carboxyl carrier protein: accB (LMT64_06305).
Propenoyl-CoA <=> Propanoyl-CoA. Propanoyl-CoA + NADP+ <=> Propenoyl-CoA + NADPH + H+ (R00919, EC 1.3.1.-). Catalysed by acrylyl-CoA reductase (NADPH): LMT64_04575.
(S)-Methylmalonyl-CoA <=> (R)-Methylmalonyl-CoA. (R)-Methylmalonyl-CoA <=> (S)-Methylmalonyl-CoA (R02765, EC 5.1.99.1). Catalysed by methylmalonyl-CoA/ethylmalonyl-CoA epimerase: LMT64_02375.
(R)-Methylmalonyl-CoA <=> Succinyl-CoA (R00833, EC 5.4.99.2). Catalysed by methylmalonyl-CoA mutase: scpA (LMT64_09795).
(S)-3-Hydroxybutanoyl-CoA <=> Acetoacetyl-CoA. (S)-3-Hydroxybutanoyl-CoA + NAD+ <=> Acetoacetyl-CoA + NADH + H+ (R01975, EC 1.1.1.35). Catalysed by 3-hydroxyacyl-CoA dehydrogenase: LMT64_00715.
Acetoacetyl-CoA <=> Acetyl-CoA. 2 Acetyl-CoA <=> CoA + Acetoacetyl-CoA (R00238, EC 2.3.1.16, 2.3.1.9). Catalysed by acetyl-CoA C-acetyltransferase: LMT64_02780; acetyl-CoA acyltransferase: LMT64_00730.
Catechol <=> 2-Hydroxymuconate semialdehyde. Catechol + Oxygen <=> 2-Hydroxymuconate semialdehyde (R00816, EC 1.13.11.2). Catalysed by catechol 2,3-dioxygenase: LMT64_03085.
4-Methylcatechol <=> 2-Hydroxy-5-methyl-cis,cis-muconic semialdehyde. 4-Methylcatechol + Oxygen <=> 2-Hydroxy-5-methyl-cis,cis-muconic semialdehyde (R05295, EC 1.13.11.2). Catalysed by catechol 2,3-dioxygenase: LMT64_03085.
(2S)-Ethylmalonyl-CoA <=> (2R)-Ethylmalonyl-CoA (R09979, EC 5.1.99.1). Catalysed by methylmalonyl-CoA/ethylmalonyl-CoA epimerase: LMT64_02375.
Oxaloacetate + Acetyl-CoA <=> Citrate. Citrate + CoA <=> Acetyl-CoA + H2O + Oxaloacetate (R00351, EC 2.3.3.1, 2.3.3.5). Catalysed by citrate synthase: LMT64_00580.
Isocitrate <=> Oxalosuccinate. Isocitrate + NADP+ <=> Oxalosuccinate + NADPH + H+ (R01899, EC 1.1.1.42). Catalysed by isocitrate dehydrogenase: icd.
Oxalosuccinate <=> 2-Oxoglutarate. Oxalosuccinate <=> 2-Oxoglutarate + CO2 (R00268, EC 1.1.1.42). Catalysed by isocitrate dehydrogenase: icd.
2-Oxoglutarate <=> L-Glutamate. L-Glutamate + NADP+ + H2O <=> 2-Oxoglutarate + Ammonia + NADPH + H+ (R00248, EC 1.4.1.3). Catalysed by glutamate dehydrogenase (NAD(P)+): LMT64_09355, LMT64_09360.
5-Oxopentanoate <=> Glutarate. 5-Oxopentanoate + NAD+ + H2O <=> Glutarate + NADH + H+ (R02401, EC 1.2.1.20). Catalysed by succinate-semialdehyde dehydrogenase / glutarate-semialdehyde dehydrogenase: LMT64_11505.
Glutaryl-CoA <=> Crotonoyl-CoA. Glutaryl-CoA + Electron-transferring flavoprotein <=> Crotonoyl-CoA + Reduced electron-transferring flavoprotein + CO2 (R02488, EC 1.3.8.6). Catalysed by glutaryl-CoA dehydrogenase: LMT64_07720, LMT64_12095.
Glycine <=> L-Serine. 5,10-Methylenetetrahydrofolate + Glycine + H2O <=> Tetrahydrofolate + L-Serine (R00945, EC 2.1.2.1). Catalysed by glycine hydroxymethyltransferase: LMT64_06440.
D-Glycerate <=> 2-Phospho-D-glycerate. D-Glycerate + ATP <=> 2-Phospho-D-glycerate + ADP (R08572, EC 2.7.1.165). Catalysed by glycerate 2-kinase: LMT64_08115.
2-Phospho-D-glycerate <=> Phosphoenolpyruvate. 2-Phospho-D-glycerate <=> Phosphoenolpyruvate + H2O (R00658, EC 4.2.1.11). Catalysed by enolase 1/2/3: eno (LMT64_09865).
trans-Cinnamate <=> cis-3-(3-Carboxyethenyl)-3,5-cyclohexadiene-1,2-diol. trans-Cinnamate + Oxygen + NADH + H+ <=> cis-3-(3-Carboxyethenyl)-3,5-cyclohexadiene-1,2-diol + NAD+ (R06783, EC 1.14.12.19). Catalysed by 3-phenylpropionate/trans-cinnamate dioxygenase ferredoxin component: LMT64_02410.
2-(1,2-Epoxy-1,2-dihydrophenyl)acetyl-CoA <=> 2-Oxepin-2(3H)-ylideneacetyl-CoA (R09837, EC 5.3.3.18). Catalysed by 2-(1,2-epoxy-1,2-dihydrophenyl)acetyl-CoA isomerase: LMT64_07915.
3-Oxo-5,6-dehydrosuberyl-CoA <=> 5-Carboxy-2-pentenoyl-CoA. 3-Oxo-5,6-dehydrosuberyl-CoA + CoA <=> 5-Carboxy-2-pentenoyl-CoA + Acetyl-CoA (R09839, EC 2.3.1.223). Catalysed by 2-(1,2-epoxy-1,2-dihydrophenyl)acetyl-CoA isomerase: LMT64_07915.
(3S)-3-Hydroxyadipyl-CoA <=> 3-Oxoadipyl-CoA. (3S)-3-Hydroxyadipyl-CoA + NAD+ <=> 3-Oxoadipyl-CoA + NADH + H+ (R06941, EC 1.1.1.157). Catalysed by 3-hydroxybutyryl-CoA dehydrogenase: LMT64_02795.
3-Oxoadipyl-CoA <=> Succinyl-CoA. Succinyl-CoA + Acetyl-CoA <=> CoA + 3-Oxoadipyl-CoA (R00829, EC 2.3.1.16). Catalysed by acetyl-CoA acyltransferase: LMT64_00730.
Acetate <=> Acetyl-CoA. ATP + Acetate + CoA <=> AMP + Diphosphate + Acetyl-CoA (R00235, EC 6.2.1.1). Catalysed by acetyl-CoA synthetase: acs (LMT64_02025), LMT64_02425, LMT64_06260.
Formate + Tetrahydrofolate <=> 10-Formyltetrahydrofolate. Tetrahydrofolate + Formate + ATP <=> ADP + Orthophosphate + 10-Formyltetrahydrofolate (R00943, EC 6.3.4.3). Catalysed by formate--tetrahydrofolate ligase: LMT64_10930.
10-Formyltetrahydrofolate <=> 5,10-Methenyltetrahydrofolate. 5,10-Methenyltetrahydrofolate + H2O <=> 10-Formyltetrahydrofolate + H+ (R01655, EC 3.5.4.9). Catalysed by methylenetetrahydrofolate dehydrogenase (NADP+) / methenyltetrahydrofolate cyclohydrolase: LMT64_01540, LMT64_09480.
5,10-Methenyltetrahydrofolate <=> 5,10-Methylenetetrahydrofolate. 5,10-Methylenetetrahydrofolate + NADP+ <=> 5,10-Methenyltetrahydrofolate + NADPH (R01220, EC 1.5.1.5). Catalysed by methylenetetrahydrofolate dehydrogenase (NADP+) / methenyltetrahydrofolate cyclohydrolase: LMT64_01540, LMT64_09480.
(2R)-O-Phospho-3-sulfolactate <=> (2R)-3-Sulfolactate. (2R)-O-Phospho-3-sulfolactate + H2O <=> (2R)-3-Sulfolactate + Orthophosphate (R05789, EC 3.1.3.71). Catalysed by 2-phosphosulfolactate phosphatase: LMT64_09805.
(2R)-3-Sulfolactate <=> 3-Sulfopyruvate. (2R)-3-Sulfolactate + NAD+ <=> 3-Sulfopyruvate + NADH + H+ (R07136, EC 1.1.1.37). Catalysed by malate dehydrogenase: LMT64_09090.
L-Aspartate <=> 4-Phospho-L-aspartate. ATP + L-Aspartate <=> ADP + 4-Phospho-L-aspartate (R00480, EC 2.7.2.4). Catalysed by aspartate kinase: LMT64_04310.
4-Phospho-L-aspartate <=> L-Aspartate 4-semialdehyde. L-Aspartate 4-semialdehyde + Orthophosphate + NADP+ <=> 4-Phospho-L-aspartate + NADPH + H+ (R02291, EC 1.2.1.11). Catalysed by aspartate-semialdehyde dehydrogenase: LMT64_04505.
D-Fructose 6-phosphate <=> D-Fructose 1,6-bisphosphate. ATP + D-Fructose 6-phosphate <=> ADP + D-Fructose 1,6-bisphosphate (R00756, EC 2.7.1.11). Catalysed by 6-phosphofructokinase 1: pfkA (LMT64_05345).
Oxaloacetate <=> Phosphoenolpyruvate. ATP + Oxaloacetate <=> ADP + Phosphoenolpyruvate + CO2 (R00341, EC 4.1.1.49). Catalysed by phosphoenolpyruvate carboxykinase (ATP): pckA (LMT64_04220).
3-(Methylthio)propanoyl-CoA <=> 3-(Methylthio)acryloyl-CoA. 3-(Methylthio)propanoyl-CoA + Acceptor <=> 3-(Methylthio)acryloyl-CoA + Reduced acceptor (R11130, EC 1.3.99.41). Catalysed by 3-(methylsulfanyl)propanoyl-CoA dehydrogenase: LMT64_07580.
(Z)-But-2-ene-1,2,3-tricarboxylate <=> (2S,3R)-3-Hydroxybutane-1,2,3-tricarboxylate. (2S,3R)-3-Hydroxybutane-1,2,3-tricarboxylate <=> (Z)-But-2-ene-1,2,3-tricarboxylate + H2O (R04425, EC 4.2.1.99). Catalysed by aconitate hydratase A / 2-methylisocitrate dehydratase: acnA.
Glycolate <=> Glyoxylate. Glycolate + Oxygen <=> Glyoxylate + Hydrogen peroxide (R00475, EC 1.1.3.15). Catalysed by glycolate dehydrogenase FAD-linked subunit: LMT64_11820; glycolate dehydrogenase iron-sulfur subunit: glcF (LMT64_11815).
Glycolate <=> Glyoxylate. Glycolate + Acceptor <=> Glyoxylate + Reduced acceptor (R00476, EC 1.1.99.14). Catalysed by glycolate dehydrogenase FAD-linked subunit: LMT64_11820; glycolate dehydrogenase iron-sulfur subunit: glcF.
Pyruvate <=> Phosphoenolpyruvate. ATP + Pyruvate <=> ADP + Phosphoenolpyruvate (R00200, EC 2.7.1.40). Catalysed by pyruvate kinase: LMT64_01300, pyk (LMT64_09870).
Pyruvate <=> Acetyl-CoA. Pyruvate + CoA + NAD+ <=> Acetyl-CoA + CO2 + NADH + H+ (R00209, EC 1.2.1.104). Catalysed by pyruvate dehydrogenase E1 component subunit alpha: pdhA (LMT64_10410); pyruvate dehydrogenase E1 component subunit beta: LMT64_10415; pyruvate dehydrogenase E1 component: aceE (LMT64_05835); dihydrolipoyl dehydrogenase: lpdA (LMT64_09580), lpdA (LMT64_12000); pyruvate dehydrogenase E2 component (dihydrolipoyllysine-residue acetyltransferase): aceF (LMT64_05830).
Pyruvate + Succinate semialdehyde <=> 2,4-Dihydroxyhept-2-enedioate. Succinate semialdehyde + Pyruvate <=> 2,4-Dihydroxyhept-2-enedioate (R01647, EC 4.1.2.52). Catalysed by 4-hydroxy-2-oxoheptanedioate aldolase: hpaI (LMT64_10895).
Succinate semialdehyde <=> Succinate. Succinate semialdehyde + NAD+ + H2O <=> Succinate + NADH + H+ (R00713, EC 1.2.1.16). Catalysed by succinate-semialdehyde dehydrogenase / glutarate-semialdehyde dehydrogenase: LMT64_11505.
Succinate semialdehyde <=> Succinate. Succinate semialdehyde + NADP+ + H2O <=> Succinate + NADPH + H+ (R00714, EC 1.2.1.16, 1.2.1.79). Catalysed by succinate-semialdehyde dehydrogenase / glutarate-semialdehyde dehydrogenase: LMT64_11505.
(S)-3-Hydroxybutanoyl-CoA <=> Acetoacetyl-CoA. (S)-3-Hydroxybutanoyl-CoA + NADP+ <=> Acetoacetyl-CoA + NADPH + H+ (R01976, EC 1.1.1.157). Catalysed by 3-hydroxybutyryl-CoA dehydrogenase: LMT64_02795.
L-Glutamate <=> 2-Oxoglutarate. L-Glutamate + NAD+ + H2O <=> 2-Oxoglutarate + Ammonia + NADH + H+ (R00243, EC 1.4.1.3). Catalysed by glutamate dehydrogenase (NAD(P)+): LMT64_09355, LMT64_09360.
2-Oxoglutarate <=> Succinyl-CoA. 2-Oxoglutarate + CoA + NAD+ <=> Succinyl-CoA + CO2 + NADH + H+ (R08549, EC 1.2.1.105). Catalysed by 2-oxoglutarate dehydrogenase E1 component: LMT64_08140; dihydrolipoyl dehydrogenase: lpdA; 2-oxoglutarate dehydrogenase E2 component (dihydrolipoamide succinyltransferase): odhB (LMT64_08135).
L-Glutamate <=> L-Glutamyl-tRNA(Glu). tRNA(Glu) + L-Glutamate + ATP <=> L-Glutamyl-tRNA(Glu) + Diphosphate + AMP (R05578, EC 6.1.1.17). Catalysed by glutamyl-tRNA synthetase: gluQRS (LMT64_03735), gltX (LMT64_04620).
L-Glutamyl-tRNA(Glu) <=> (S)-4-Amino-5-oxopentanoate. L-Glutamyl-tRNA(Glu) + NADPH + H+ <=> (S)-4-Amino-5-oxopentanoate + tRNA(Glu) + NADP+ (R04109, EC 1.2.1.70). Catalysed by glutamyl-tRNA reductase: hemA (LMT64_01505).
(S)-4-Amino-5-oxopentanoate <=> 5-Aminolevulinate. 5-Aminolevulinate <=> (S)-4-Amino-5-oxopentanoate (R02272, EC 5.4.3.8). Catalysed by glutamate-1-semialdehyde 2,1-aminomutase: hemL (LMT64_03565).
5-Aminolevulinate <=> Porphobilinogen. 2 5-Aminolevulinate <=> Porphobilinogen + 2 H2O (R00036, EC 4.2.1.24). Catalysed by porphobilinogen synthase: hemB (LMT64_04530).
Porphobilinogen <=> Hydroxymethylbilane. 4 Porphobilinogen + H2O <=> Hydroxymethylbilane + 4 Ammonia (R00084, EC 2.5.1.61). Catalysed by hydroxymethylbilane synthase: hemC (LMT64_10660).
Glycerone phosphate <=> Methylglyoxal. Glycerone phosphate <=> Methylglyoxal + Orthophosphate (R01016, EC 4.2.3.3). Catalysed by methylglyoxal synthase: mgsA (LMT64_06435).
D-Ribose 5-phosphate <=> 5-Phospho-alpha-D-ribose 1-diphosphate. ATP + D-Ribose 5-phosphate <=> AMP + 5-Phospho-alpha-D-ribose 1-diphosphate (R01049, EC 2.7.6.1). Catalysed by ribose-phosphate pyrophosphokinase: LMT64_02395.
L-Serine <=> O-Acetyl-L-serine. L-Serine + Acetyl-CoA <=> O-Acetyl-L-serine + CoA (R00586, EC 2.3.1.30). Catalysed by serine O-acetyltransferase: LMT64_11480.
L-Serine <=> 5,10-Methylenetetrahydromethanopterin. L-Serine + 5,6,7,8-Tetrahydromethanopterin <=> 5,10-Methylenetetrahydromethanopterin + Glycine + H2O (R09099, EC 2.1.2.1). Catalysed by glycine hydroxymethyltransferase: LMT64_06440.
2-Phospho-D-glycerate <=> 3-Phospho-D-glycerate (R01518, EC 5.4.2.11, 5.4.2.12). Catalysed by 2,3-bisphosphoglycerate-dependent phosphoglycerate mutase: LMT64_09640, LMT64_10720; 2,3-bisphosphoglycerate-independent phosphoglycerate mutase: LMT64_08625.
alpha-D-Glucose 6-phosphate <=> beta-D-Fructose 6-phosphate (R02740, EC 5.3.1.9). Catalysed by glucose-6-phosphate isomerase: pgi.
4-Hydroxybenzoate <=> Phenol. 4-Hydroxybenzoate <=> Phenol + CO2 (R01238, EC 4.1.1.61). Catalysed by flavin prenyltransferase: LMT64_06710.
Formate <=> CO2. Formate + NAD+ <=> H+ + CO2 + NADH (R00519, EC 1.17.1.9). Catalysed by formate dehydrogenase major subunit: fdhF (LMT64_10960).
2,3-Dihydroxytoluene <=> 2-Hydroxy-6-keto-2,4-heptadienoate. 2,3-Dihydroxytoluene + Oxygen <=> 2-Hydroxy-6-keto-2,4-heptadienoate (R04089, EC 1.13.11.2). Catalysed by catechol 2,3-dioxygenase: LMT64_03085.
L-Aspartate 4-semialdehyde <=> (2S,4S)-4-Hydroxy-2,3,4,5-tetrahydrodipicolinate. L-Aspartate 4-semialdehyde + Pyruvate <=> (2S,4S)-4-Hydroxy-2,3,4,5-tetrahydrodipicolinate + H2O (R10147, EC 4.3.3.7). Catalysed by 4-hydroxy-tetrahydrodipicolinate synthase: dapA (LMT64_01750).
2-Oxohept-3-enedioate <=> 2,4-Dihydroxyhept-2-enedioate. 2-Oxohept-3-enedioate + H2O <=> 2,4-Dihydroxyhept-2-enedioate (R04132, EC 4.2.1.-). Catalysed by 2-oxo-hept-3-ene-1,7-dioate hydratase: hpaH (LMT64_10885).
3-Hydroxypimeloyl-CoA <=> 3-Oxopimeloyl-CoA. 3-Hydroxypimeloyl-CoA + NAD+ <=> 3-Oxopimeloyl-CoA + NADH + H+ (R05305, EC 1.1.1.35). Catalysed by 3-hydroxyacyl-CoA dehydrogenase: LMT64_00715.
3-Oxopimeloyl-CoA <=> Glutaryl-CoA. 3-Oxopimeloyl-CoA + CoA <=> Glutaryl-CoA + Acetyl-CoA (R05586, EC 2.3.1.16). Catalysed by acetyl-CoA acyltransferase: LMT64_00730.
Xanthine <=> Urate. Xanthine + NAD+ + H2O <=> Urate + NADH + H+ (R02103, EC 1.17.1.4). Catalysed by xanthine dehydrogenase YagR molybdenum-binding subunit: LMT64_10945, LMT64_12830; xanthine dehydrogenase YagS FAD-binding subunit: LMT64_10950, LMT64_12825; xanthine dehydrogenase YagT iron-sulfur-binding subunit: LMT64_10955, LMT64_12820.
Ammonia <=> L-Glutamine. ATP + L-Glutamate + Ammonia <=> ADP + Orthophosphate + L-Glutamine (R00253, EC 6.3.1.2). Catalysed by glutamine synthetase: LMT64_03865.
Acrylic acid <=> Acrylamide. Acrylic acid + Ammonia <=> Acrylamide + H2O (R05551, EC 3.5.1.4). Catalysed by amidase: LMT64_04755, LMT64_04985.
3'-Phosphoadenylyl sulfate <=> Adenylyl sulfate. 3'-Phosphoadenylyl sulfate + H2O <=> Adenylyl sulfate + Orthophosphate (R00508, EC 3.1.3.7). Catalysed by bifunctional oligoribonuclease and PAP phosphatase NrnA: LMT64_05575.
Hydrogen sulfide <=> Polysulfide. n Hydrogen sulfide + n Quinone <=> Polysulfide + n Hydroquinone (R10152, EC 1.8.5.4). Catalysed by sulfide:quinone oxidoreductase: LMT64_11210.
Thiosulfate <=> Sulfite. Thiosulfate + Cyanide ion <=> Sulfite + Thiocyanate (R01931, EC 2.8.1.1). Catalysed by thiosulfate/3-mercaptopyruvate sulfurtransferase: LMT64_07675, LMT64_09610.
D-Fructose 1-phosphate <=> Glycerone phosphate. D-Fructose 1-phosphate <=> Glycerone phosphate + D-Glyceraldehyde (R02568, EC 4.1.2.13). Catalysed by fructose-bisphosphate aldolase, class II: fba.
D-Glucono-1,5-lactone <=> D-Gluconic acid. D-Glucono-1,5-lactone + H2O <=> D-Gluconic acid (R01519, EC 3.1.1.17). Catalysed by gluconolactonase: LMT64_08155.
beta-D-Glucose <=> beta-D-Glucose 6-phosphate. Polyphosphate + beta-D-Glucose <=> Polyphosphate + beta-D-Glucose 6-phosphate (R02187, EC 2.7.1.63). Catalysed by polyphosphate glucokinase: LMT64_05945.
alpha-D-Glucose <=> alpha-D-Glucose 6-phosphate. Polyphosphate + alpha-D-Glucose <=> Polyphosphate + alpha-D-Glucose 6-phosphate (R02189, EC 2.7.1.63). Catalysed by polyphosphate glucokinase: LMT64_05945.
D-Glucose 1-phosphate <=> alpha-D-Glucose 6-phosphate (R00959, EC 5.4.2.2). Catalysed by phosphoglucomutase: pgm (LMT64_01650).
Benzoyl phosphate <=> Benzoate. Benzoyl phosphate + H2O <=> Benzoate + Orthophosphate (R01421, EC 3.6.1.7). Catalysed by acylphosphatase: LMT64_01640.
Pyridoxine <=> Pyridoxal. Pyridoxine + NADP+ <=> Pyridoxal + NADPH + H+ (R01708, EC 1.1.1.65). Catalysed by pyridoxine 4-dehydrogenase: LMT64_06000.
Pyridoxamine <=> Pyridoxal. Pyridoxamine + H2O + Oxygen <=> Pyridoxal + Ammonia + Hydrogen peroxide (R01710, EC 1.4.3.5). Catalysed by pyridoxamine 5'-phosphate oxidase: pdxH (LMT64_04715).
Pyridoxine <=> Pyridoxal. Pyridoxine + Oxygen <=> Pyridoxal + Hydrogen peroxide (R01711, EC 1.4.3.5). Catalysed by pyridoxamine 5'-phosphate oxidase: pdxH.
L-Homoserine <=> O-Phospho-L-homoserine. ATP + L-Homoserine <=> ADP + O-Phospho-L-homoserine (R01771, EC 2.7.1.39). Catalysed by homoserine kinase: thrB (LMT64_10475).
O-Phospho-L-homoserine <=> L-Threonine. O-Phospho-L-homoserine + H2O <=> L-Threonine + Orthophosphate (R01466, EC 4.2.3.1). Catalysed by threonine synthase: thrC (LMT64_01735).
L-Homoserine <=> L-Aspartate 4-semialdehyde. L-Homoserine + NAD+ <=> L-Aspartate 4-semialdehyde + NADH + H+ (R01773, EC 1.1.1.3). Catalysed by homoserine dehydrogenase: LMT64_03335.
L-Homoserine <=> L-Aspartate 4-semialdehyde. L-Homoserine + NADP+ <=> L-Aspartate 4-semialdehyde + NADPH + H+ (R01775, EC 1.1.1.3). Catalysed by homoserine dehydrogenase: LMT64_03335.
L-Homoserine <=> O-Succinyl-L-homoserine. Succinyl-CoA + L-Homoserine <=> CoA + O-Succinyl-L-homoserine (R01777, EC 2.3.1.46). Catalysed by homoserine O-acetyltransferase/O-succinyltransferase: LMT64_11615.
(S)-Lactate <=> Pyruvate. (S)-Lactate + NAD+ <=> Pyruvate + NADH + H+ (R00703, EC 1.1.1.27). Catalysed by L-lactate dehydrogenase: LMT64_09955.
epsilon-Caprolactone <=> 6-Hydroxyhexanoic acid. epsilon-Caprolactone + H2O <=> 6-Hydroxyhexanoic acid (R03751, EC 3.1.1.17). Catalysed by gluconolactonase: LMT64_08155.
4-Hydroxyphenylacetate <=> 3,4-Dihydroxyphenylacetate. 4-Hydroxyphenylacetate + Oxygen + NADH + H+ <=> 3,4-Dihydroxyphenylacetate + NAD+ + H2O (R02698, EC 1.14.14.9). Catalysed by 4-hydroxyphenylacetate 3-monooxygenase: hpaB (LMT64_12510).
meso-2,6-Diaminoheptanedioate <=> L-Lysine. meso-2,6-Diaminoheptanedioate <=> L-Lysine + CO2 (R00451, EC 4.1.1.20). Catalysed by diaminopimelate decarboxylase: LMT64_01760, lysA (LMT64_02520).
D-Fructose <=> D-Fructose 1-phosphate. Protein N(pi)-phospho-L-histidine + D-Fructose <=> Protein histidine + D-Fructose 1-phosphate (R03232, EC 2.7.1.202). Catalysed by fructose PTS system EIIBC or EIIC component: LMT64_11565.
2-Carboxy-2,5-dihydro-5-oxofuran-2-acetate <=> 2-Oxo-2,3-dihydrofuran-5-acetate. 2-Carboxy-2,5-dihydro-5-oxofuran-2-acetate <=> 2-Oxo-2,3-dihydrofuran-5-acetate + CO2 (R03470, EC 4.1.1.44). Catalysed by 4-carboxymuconolactone decarboxylase: LMT64_05390.
7-Methyl-3-oxo-6-octenoyl-CoA <=> 5-Methylhex-4-enoyl-CoA + Acetyl-CoA. 7-Methyl-3-oxo-6-octenoyl-CoA + CoA <=> 5-Methylhex-4-enoyl-CoA + Acetyl-CoA (R08091, EC 2.3.1.16). Catalysed by acetyl-CoA acyltransferase: LMT64_00730.
5-Methyl-3-oxo-4-hexenoyl-CoA <=> 3-Methylcrotonyl-CoA. 5-Methyl-3-oxo-4-hexenoyl-CoA + CoA <=> 3-Methylcrotonyl-CoA + Acetyl-CoA (R08095, EC 2.3.1.16). Catalysed by acetyl-CoA acyltransferase: LMT64_00730.
2,3,4,5-Tetrahydrodipicolinate <=> (2S,4S)-4-Hydroxy-2,3,4,5-tetrahydrodipicolinate. 2,3,4,5-Tetrahydrodipicolinate + NAD+ + H2O <=> (2S,4S)-4-Hydroxy-2,3,4,5-tetrahydrodipicolinate + NADH + H+ (R04198, EC 1.17.1.8). Catalysed by 4-hydroxy-tetrahydrodipicolinate reductase: dapB (LMT64_01745).
2,3,4,5-Tetrahydrodipicolinate <=> (2S,4S)-4-Hydroxy-2,3,4,5-tetrahydrodipicolinate. 2,3,4,5-Tetrahydrodipicolinate + NADP+ + H2O <=> (2S,4S)-4-Hydroxy-2,3,4,5-tetrahydrodipicolinate + NADPH + H+ (R04199, EC 1.17.1.8). Catalysed by 4-hydroxy-tetrahydrodipicolinate reductase: dapB.
3-Sulfocatechol <=> 2-Hydroxymuconate. 3-Sulfocatechol + Oxygen + H2O <=> 2-Hydroxymuconate + Sulfite (R07795, EC 1.13.11.2). Catalysed by catechol 2,3-dioxygenase: LMT64_03085.
Chloroacetic acid <=> Glycolate. Chloroacetic acid + H2O <=> Glycolate + Hydrochloric acid (R05287, EC 3.8.1.3). Catalysed by haloacetate dehalogenase: LMT64_05045.
3-Vinylcatechol <=> 2-Hydroxy-6-oxoocta-2,4,7-trienoate. 3-Vinylcatechol + Oxygen <=> 2-Hydroxy-6-oxoocta-2,4,7-trienoate (R05404, EC 1.13.11.2). Catalysed by catechol 2,3-dioxygenase: LMT64_03085.
Benzoylacetyl-CoA <=> Benzoyl-CoA. Benzoylacetyl-CoA + CoA <=> Benzoyl-CoA + Acetyl-CoA (R05506, EC 2.3.1.16). Catalysed by acetyl-CoA acyltransferase: LMT64_00730.
Phenylpropanoate <=> cis-3-(Carboxy-ethyl)-3,5-cyclo-hexadiene-1,2-diol. Phenylpropanoate + Oxygen + NADH + H+ <=> cis-3-(Carboxy-ethyl)-3,5-cyclo-hexadiene-1,2-diol + NAD+ (R06782, EC 1.14.12.19). Catalysed by 3-phenylpropionate/trans-cinnamate dioxygenase ferredoxin component: LMT64_02410.
4-Chlorocatechol <=> 5-Chloro-2-hydroxymuconic semialdehyde. 4-Chlorocatechol + Oxygen <=> 5-Chloro-2-hydroxymuconic semialdehyde (R05406, EC 1.13.11.2). Catalysed by catechol 2,3-dioxygenase: LMT64_03085.
2-Phenylacetamide <=> Phenylacetic acid. 2-Phenylacetamide + H2O <=> Phenylacetic acid + Ammonia (R02540, EC 3.5.1.4). Catalysed by amidase: LMT64_04755, LMT64_04985.
Benzamide <=> Benzoate. Benzamide + H2O <=> Benzoate + Ammonia (R05590, EC 3.5.1.4). Catalysed by amidase: LMT64_04755, LMT64_04985.
3,24-Dioxocholest-4-en-26-oyl-CoA <=> 3-Oxochol-4-en-24-oyl-CoA. 3,24-Dioxocholest-4-en-26-oyl-CoA + CoA <=> 3-Oxochol-4-en-24-oyl-CoA + Propanoyl-CoA (R13467, EC 2.3.1.16). Catalysed by acetyl-CoA acyltransferase: LMT64_00730.
3,22-Dioxochol-4-en-24-oyl-CoA <=> 3-Oxopregnene-20-carboxyl-CoA. 3,22-Dioxochol-4-en-24-oyl-CoA + CoA <=> 3-Oxopregnene-20-carboxyl-CoA + Acetyl-CoA (R13471, EC 2.3.1.16). Catalysed by acetyl-CoA acyltransferase: LMT64_00730.
3-[(3aS,4S,5R,7aS)-5-Hydroxy-7a-methyl-1-oxooctahydro-1H-inden-4-yl]-3-oxopropanoyl-CoA <=> (3aS,4S,5R,7aS)-5-Hydroxy-7a-methyl-1-oxooctahydro-1H-indene-4-carboxyl-CoA + Acetyl-CoA. 3-[(3aS,4S,5R,7aS)-5-Hydroxy-7a-methyl-1-oxooctahydro-1H-inden-4-yl]-3-oxopropanoyl-CoA + CoA <=> (3aS,4S,5R,7aS)-5-Hydroxy-7a-methyl-1-oxooctahydro-1H-indene-4-carboxyl-CoA + Acetyl-CoA (R13479, EC 2.3.1.16). Catalysed by acetyl-CoA acyltransferase: LMT64_00730.
9-Carboxy-6-methyl-3,7-dioxononanoyl-CoA <=> 7-Carboxy-4-methyl-5-oxoheptanoyl-CoA. 9-Carboxy-6-methyl-3,7-dioxononanoyl-CoA + CoA <=> 7-Carboxy-4-methyl-5-oxoheptanoyl-CoA + Acetyl-CoA (R13483, EC 2.3.1.16). Catalysed by acetyl-CoA acyltransferase: LMT64_00730.

The pathway described above: Microbial metabolism in diverse environments - Deinococcus radiophilus
KEGG pathway drd01120
Class: Pathway map

## Modules complete in this genome
Pentose phosphate pathway, non-oxidative phase, fructose-6P => ribose-5P (M00007)
Phosphate acetyltransferase-acetate kinase pathway, acetyl-CoA => acetate (M00579)
CAM (Crassulacean acid metabolism), dark (M00168)

## Related pathways
Glycolysis / Gluconeogenesis; Citrate cycle (TCA cycle); Pentose phosphate pathway; Fructose and mannose metabolism; Ascorbate and aldarate metabolism; Purine metabolism; Glycine, serine and threonine metabolism; Lysine biosynthesis; Lysine degradation; Tyrosine metabolism; Phenylalanine metabolism; Chlorocyclohexane and chlorobenzene degradation; Benzoate degradation; Inositol phosphate metabolism; Pyruvate metabolism; Xylene degradation; Aminobenzoate degradation; Glyoxylate and dicarboxylate metabolism; Styrene degradation; Methane metabolism; Carbon fixation by Calvin cycle; Other carbon fixation pathways; Vitamin B6 metabolism; Nicotinate and nicotinamide metabolism; Pinene, camphor and geraniol degradation; Nitrogen metabolism; Sulfur metabolism
